Pathway: Biosynthesis of secondary metabolites - Bibersteinia trehalosi USDA-ARS-USMARC-190 (part 1 of 2)
KEGG pathway btra01110
Organism: Bibersteinia trehalosi USDA-ARS-USMARC-190 (Prokaryotes > Bacteria > other Gammaproteobacteria > Bibersteinia)
The steps and any description are KEGG's general ones. This genome's genes are matched to them by orthology.
Class: Pathway map

[Valine/isoleucine biosynthesis, pyruvate => valine / 2-oxobutanoate => isoleucine (module M00019, complete in this genome)]
1) Pyruvate <=> (S)-2-Acetolactate. (S)-2-Acetolactate + CO2 <=> 2 Pyruvate (R00226, EC 2.2.1.6). Catalysed by acetolactate synthase I/II/III large subunit: F544_12410; acetolactate synthase I/III small subunit: F544_12420.
2) (S)-2-Acetolactate <=> 3-Hydroxy-3-methyl-2-oxobutanoic acid (R05071, EC 1.1.1.86). Catalysed by ketol-acid reductoisomerase: F544_22220.
3) 3-Hydroxy-3-methyl-2-oxobutanoic acid <=> (R)-2,3-Dihydroxy-3-methylbutanoate. (R)-2,3-Dihydroxy-3-methylbutanoate + NADP+ <=> 3-Hydroxy-3-methyl-2-oxobutanoic acid + NADPH + H+ (R04440, EC 1.1.1.86). Catalysed by ketol-acid reductoisomerase: F544_22220.
- Alternative to steps 2-3: (S)-2-Acetolactate => (R)-2,3-Dihydroxy-3-methylbutanoate. (R)-2,3-Dihydroxy-3-methylbutanoate + NADP+ <=> (S)-2-Acetolactate + NADPH + H+ (R04439, EC 1.1.1.86). Catalysed by ketol-acid reductoisomerase: F544_22220.
4) (R)-2,3-Dihydroxy-3-methylbutanoate <=> 3-Methyl-2-oxobutanoic acid. (R)-2,3-Dihydroxy-3-methylbutanoate <=> 3-Methyl-2-oxobutanoic acid + H2O (R04441, EC 4.2.1.9). Catalysed by dihydroxy-acid dehydratase: F544_5660.
5) 3-Methyl-2-oxobutanoic acid <=> L-Valine. L-Valine + 2-Oxoglutarate <=> 3-Methyl-2-oxobutanoic acid + L-Glutamate (R01214, EC 2.6.1.42). Catalysed by branched-chain amino acid aminotransferase: F544_15770.
6) New starting compound: 2-Oxobutanoate <=> (S)-2-Aceto-2-hydroxybutanoate. Pyruvate + 2-Oxobutanoate <=> (S)-2-Aceto-2-hydroxybutanoate + CO2 (R08648, EC 2.2.1.6). Catalysed by acetolactate synthase I/II/III large subunit: F544_12410; acetolactate synthase I/III small subunit: F544_12420.
7) (S)-2-Aceto-2-hydroxybutanoate <=> (R)-3-Hydroxy-3-methyl-2-oxopentanoate (R05069, EC 1.1.1.86). Catalysed by ketol-acid reductoisomerase: F544_22220.
8) (R)-3-Hydroxy-3-methyl-2-oxopentanoate <=> (R)-2,3-Dihydroxy-3-methylpentanoate. (R)-2,3-Dihydroxy-3-methylpentanoate + NADP+ <=> (R)-3-Hydroxy-3-methyl-2-oxopentanoate + NADPH + H+ (R05068, EC 1.1.1.86). Catalysed by ketol-acid reductoisomerase: F544_22220.
9) (R)-2,3-Dihydroxy-3-methylpentanoate <=> (S)-3-Methyl-2-oxopentanoic acid. (R)-2,3-Dihydroxy-3-methylpentanoate <=> (S)-3-Methyl-2-oxopentanoic acid + H2O (R05070, EC 4.2.1.9). Catalysed by dihydroxy-acid dehydratase: F544_5660.
10) (S)-3-Methyl-2-oxopentanoic acid <=> L-Isoleucine. L-Isoleucine + 2-Oxoglutarate <=> (S)-3-Methyl-2-oxopentanoic acid + L-Glutamate (R02199, EC 2.6.1.42). Catalysed by branched-chain amino acid aminotransferase: F544_15770.

[Histidine biosynthesis, PRPP => histidine (module M00026, complete in this genome)]
1) 5-Phospho-alpha-D-ribose 1-diphosphate <=> 1-(5-Phospho-D-ribosyl)-ATP. 1-(5-Phospho-D-ribosyl)-ATP + Diphosphate <=> ATP + 5-Phospho-alpha-D-ribose 1-diphosphate (R01071, EC 2.4.2.17). Catalysed by ATP phosphoribosyltransferase: F544_5210.
2) 1-(5-Phospho-D-ribosyl)-ATP <=> Phosphoribosyl-AMP. 1-(5-Phospho-D-ribosyl)-ATP + H2O <=> Phosphoribosyl-AMP + Diphosphate (R04035, EC 3.6.1.31). Catalysed by phosphoribosyl-AMP cyclohydrolase / phosphoribosyl-ATP pyrophosphohydrolase: F544_5350.
3) Phosphoribosyl-AMP <=> 5-(5-Phospho-D-ribosylaminoformimino)-1-(5-phosphoribosyl)-imidazole-4-carboxamide. Phosphoribosyl-AMP + H2O <=> 5-(5-Phospho-D-ribosylaminoformimino)-1-(5-phosphoribosyl)-imidazole-4-carboxamide (R04037, EC 3.5.4.19). Catalysed by phosphoribosyl-AMP cyclohydrolase / phosphoribosyl-ATP pyrophosphohydrolase: F544_5350.
4) 5-(5-Phospho-D-ribosylaminoformimino)-1-(5-phosphoribosyl)-imidazole-4-carboxamide <=> N-(5'-Phospho-D-1'-ribulosylformimino)-5-amino-1-(5''-phospho-D-ribosyl)-4-imidazolecarboxamide (R04640, EC 5.3.1.16). Catalysed by phosphoribosylformimino-5-aminoimidazole carboxamide ribotide isomerase: F544_5330.
5) N-(5'-Phospho-D-1'-ribulosylformimino)-5-amino-1-(5''-phospho-D-ribosyl)-4-imidazolecarboxamide <=> D-erythro-1-(Imidazol-4-yl)glycerol 3-phosphate. N-(5'-Phospho-D-1'-ribulosylformimino)-5-amino-1-(5''-phospho-D-ribosyl)-4-imidazolecarboxamide + L-Glutamine <=> D-erythro-1-(Imidazol-4-yl)glycerol 3-phosphate + 1-(5'-Phosphoribosyl)-5-amino-4-imidazolecarboxamide + L-Glutamate (R04558, EC 4.3.2.10). Catalysed by imidazole glycerol-phosphate synthase subunit HisF: F544_5340; imidazole glycerol-phosphate synthase subunit HisH: F544_5300.
6) D-erythro-1-(Imidazol-4-yl)glycerol 3-phosphate <=> 3-(Imidazol-4-yl)-2-oxopropyl phosphate. D-erythro-1-(Imidazol-4-yl)glycerol 3-phosphate <=> 3-(Imidazol-4-yl)-2-oxopropyl phosphate + H2O (R03457, EC 4.2.1.19). Catalysed by imidazoleglycerol-phosphate dehydratase / histidinol-phosphatase: F544_5280.
7) 3-(Imidazol-4-yl)-2-oxopropyl phosphate <=> L-Histidinol phosphate. L-Histidinol phosphate + 2-Oxoglutarate <=> 3-(Imidazol-4-yl)-2-oxopropyl phosphate + L-Glutamate (R03243, EC 2.6.1.9). Catalysed by histidinol-phosphate aminotransferase: F544_11520, F544_5260.
8) L-Histidinol phosphate <=> L-Histidinol. L-Histidinol phosphate + H2O <=> L-Histidinol + Orthophosphate (R03013, EC 3.1.3.15). Catalysed by imidazoleglycerol-phosphate dehydratase / histidinol-phosphatase: F544_5280.
9) L-Histidinol <=> L-Histidinal. L-Histidinol + NAD+ <=> L-Histidinal + NADH + H+ (R03012, EC 1.1.1.23). Catalysed by histidinol dehydrogenase: F544_5220.
10) L-Histidinal <=> L-Histidine. L-Histidinal + H2O + NAD+ <=> L-Histidine + NADH + H+ (R01163, EC 1.1.1.23). Catalysed by histidinol dehydrogenase: F544_5220.

[Heme biosynthesis, plants and bacteria, glutamate => heme (module M00121, complete in this genome)]
1) L-Glutamate <=> L-Glutamyl-tRNA(Glu). tRNA(Glu) + L-Glutamate + ATP <=> L-Glutamyl-tRNA(Glu) + Diphosphate + AMP (R05578, EC 6.1.1.17). Catalysed by glutamyl-tRNA synthetase: F544_17560.
2) L-Glutamyl-tRNA(Glu) <=> (S)-4-Amino-5-oxopentanoate. L-Glutamyl-tRNA(Glu) + NADPH + H+ <=> (S)-4-Amino-5-oxopentanoate + tRNA(Glu) + NADP+ (R04109, EC 1.2.1.70). Catalysed by glutamyl-tRNA reductase: F544_14380.
3) (S)-4-Amino-5-oxopentanoate <=> 5-Aminolevulinate. 5-Aminolevulinate <=> (S)-4-Amino-5-oxopentanoate (R02272, EC 5.4.3.8). Catalysed by glutamate-1-semialdehyde 2,1-aminomutase: F544_21870.
4) 5-Aminolevulinate <=> Porphobilinogen. 2 5-Aminolevulinate <=> Porphobilinogen + 2 H2O (R00036, EC 4.2.1.24). Catalysed by porphobilinogen synthase: F544_20500.
5) Porphobilinogen <=> Hydroxymethylbilane. 4 Porphobilinogen + H2O <=> Hydroxymethylbilane + 4 Ammonia (R00084, EC 2.5.1.61). Catalysed by hydroxymethylbilane synthase: F544_8680.
6) Hydroxymethylbilane <=> Uroporphyrinogen III. Hydroxymethylbilane <=> Uroporphyrinogen III + H2O (R03165, EC 4.2.1.75). Catalysed by uroporphyrinogen-III synthase: F544_8690.
7) Uroporphyrinogen III <=> Coproporphyrinogen III. Uroporphyrinogen III <=> Coproporphyrinogen III + 4 CO2 (R03197, EC 4.1.1.37). Catalysed by uroporphyrinogen decarboxylase: F544_16780.
8) Coproporphyrinogen III <=> Protoporphyrinogen IX. Coproporphyrinogen III + 2 S-Adenosyl-L-methionine <=> Protoporphyrinogen IX + 2 CO2 + 2 L-Methionine + 2 5'-Deoxyadenosine (R06895, EC 1.3.98.3). Catalysed by oxygen-independent coproporphyrinogen III oxidase: F544_14640.
9) Protoporphyrinogen IX <=> Protoporphyrin. Protoporphyrinogen IX + 3 Quinone <=> Protoporphyrin + 3 Hydroquinone (R09489, EC 1.3.5.3). Catalysed by menaquinone-dependent protoporphyrinogen oxidase: F544_21700.
10) Protoporphyrin <=> Heme. Protoporphyrin + Fe2+ <=> Heme + 2 H+ (R00310, EC 4.98.1.1). Catalysed by protoporphyrin/coproporphyrin ferrochelatase: F544_19040.

[Menaquinone biosynthesis, chorismate (+ polyprenyl-PP) => menaquinol (module M00116, complete in this genome)]
1) Chorismate <=> Isochorismate (R01717, EC 5.4.4.2). Catalysed by menaquinone-specific isochorismate synthase: F544_6600.
2) Isochorismate <=> 2-Succinyl-5-enolpyruvyl-6-hydroxy-3-cyclohexene-1-carboxylate. Isochorismate + 2-Oxoglutarate <=> 2-Succinyl-5-enolpyruvyl-6-hydroxy-3-cyclohexene-1-carboxylate + CO2 (R08165, EC 2.2.1.9). Catalysed by 2-succinyl-5-enolpyruvyl-6-hydroxy-3-cyclohexene-1-carboxylate synthase: F544_21880.
3) 2-Succinyl-5-enolpyruvyl-6-hydroxy-3-cyclohexene-1-carboxylate <=> (1R,6R)-6-Hydroxy-2-succinylcyclohexa-2,4-diene-1-carboxylate. 2-Succinyl-5-enolpyruvyl-6-hydroxy-3-cyclohexene-1-carboxylate <=> (1R,6R)-6-Hydroxy-2-succinylcyclohexa-2,4-diene-1-carboxylate + Pyruvate (R08166, EC 4.2.99.20). Catalysed by 2-succinyl-6-hydroxy-2,4-cyclohexadiene-1-carboxylate synthase: F544_21890.
4) (1R,6R)-6-Hydroxy-2-succinylcyclohexa-2,4-diene-1-carboxylate <=> 2-Succinylbenzoate. 2-Succinylbenzoate + H2O <=> (1R,6R)-6-Hydroxy-2-succinylcyclohexa-2,4-diene-1-carboxylate (R04031, EC 4.2.1.113). Catalysed by o-succinylbenzoate synthase: F544_8900.
5) 2-Succinylbenzoate <=> 2-Succinylbenzoyl-CoA. ATP + 2-Succinylbenzoate + CoA <=> AMP + Diphosphate + 2-Succinylbenzoyl-CoA (R04030, EC 6.2.1.26). Catalysed by o-succinylbenzoate---CoA ligase: F544_11860.
6) 2-Succinylbenzoyl-CoA <=> 1,4-Dihydroxy-2-naphthoyl-CoA. 2-Succinylbenzoyl-CoA <=> 1,4-Dihydroxy-2-naphthoyl-CoA + H2O (R07263, EC 4.1.3.36). Catalysed by naphthoate synthase: F544_20570.
7) 1,4-Dihydroxy-2-naphthoyl-CoA <=> 1,4-Dihydroxy-2-naphthoate. 1,4-Dihydroxy-2-naphthoyl-CoA + H2O <=> 1,4-Dihydroxy-2-naphthoate + CoA (R07262, EC 3.1.2.28). Catalysed by 1,4-dihydroxy-2-naphthoyl-CoA hydrolase: F544_1490.
8) 1,4-Dihydroxy-2-naphthoate + all-trans-Polyprenyl diphosphate <=> Demethylmenaquinol. all-trans-Polyprenyl diphosphate + 1,4-Dihydroxy-2-naphthoate <=> Demethylmenaquinol + Diphosphate + CO2 (R10757, EC 2.5.1.74). Catalysed by 1,4-dihydroxy-2-naphthoate polyprenyltransferase: F544_18730.
9) Demethylmenaquinol <=> Menaquinol. Demethylmenaquinol + S-Adenosyl-L-methionine <=> Menaquinol + S-Adenosyl-L-homocysteine (R09736, EC 2.1.1.163). Catalysed by demethylmenaquinone methyltransferase / 2-methoxy-6-polyprenyl-1,4-benzoquinol methylase: F544_21690.

[Ubiquinone biosynthesis, prokaryotes, chorismate (+ polyprenyl-PP) => ubiquinol (module M00117, complete in this genome)]
1) Chorismate <=> 4-Hydroxybenzoate. 4-Hydroxybenzoate + Pyruvate <=> Chorismate (R01302, EC 4.1.3.40). Catalysed by chorismate lyase: F544_22020.
2) 4-Hydroxybenzoate + all-trans-Polyprenyl diphosphate <=> 4-Hydroxy-3-polyprenylbenzoate. all-trans-Polyprenyl diphosphate + 4-Hydroxybenzoate <=> 4-Hydroxy-3-polyprenylbenzoate + Diphosphate (R05000, EC 2.5.1.39). Catalysed by 4-hydroxybenzoate polyprenyltransferase: F544_12130.
3) 4-Hydroxy-3-polyprenylbenzoate <=> 2-Polyprenylphenol. 2-Polyprenylphenol + CO2 <=> 4-Hydroxy-3-polyprenylbenzoate (R04985, EC 4.1.1.98). Catalysed by 4-hydroxy-3-polyprenylbenzoate decarboxylase: F544_19580; flavin prenyltransferase: F544_13800.
4) 2-Polyprenylphenol <=> 2-Polyprenyl-6-hydroxyphenol. 2-Polyprenylphenol + NADPH + H+ + Oxygen <=> 2-Polyprenyl-6-hydroxyphenol + NADP+ + H2O (R08768, EC 1.14.13.240). Catalysed by 2-polyprenylphenol 6-hydroxylase: F544_9670.
5) 2-Polyprenyl-6-hydroxyphenol <=> 2-Polyprenyl-6-methoxyphenol. 2-Polyprenyl-6-hydroxyphenol + S-Adenosyl-L-methionine <=> 2-Polyprenyl-6-methoxyphenol + S-Adenosyl-L-homocysteine (R08769, EC 2.1.1.222). Catalysed by 2-polyprenyl-6-hydroxyphenyl methylase / 3-demethylubiquinone-9 3-methyltransferase: F544_10680.
6) 2-Polyprenyl-6-methoxyphenol <=> 2-Methoxy-6-all-trans-polyprenyl-1,4-benzoquinol. 2-Polyprenyl-6-methoxyphenol + Oxygen <=> 2-Methoxy-6-all-trans-polyprenyl-1,4-benzoquinol + H2O (R12658, EC 1.14.13.-). Catalysed by 2-octaprenyl-6-methoxyphenol hydroxylase: F544_14030.
7) 2-Methoxy-6-all-trans-polyprenyl-1,4-benzoquinol <=> 5-Methoxy-2-methyl-3-(all-trans-polyprenyl)benzene-1,4-diol. S-Adenosyl-L-methionine + 2-Methoxy-6-all-trans-polyprenyl-1,4-benzoquinol <=> S-Adenosyl-L-homocysteine + 5-Methoxy-2-methyl-3-(all-trans-polyprenyl)benzene-1,4-diol (R09737, EC 2.1.1.201). Catalysed by demethylmenaquinone methyltransferase / 2-methoxy-6-polyprenyl-1,4-benzoquinol methylase: F544_21690.
8) 5-Methoxy-2-methyl-3-(all-trans-polyprenyl)benzene-1,4-diol <=> 3-Demethylubiquinol. 5-Methoxy-2-methyl-3-(all-trans-polyprenyl)benzene-1,4-diol + Reduced acceptor + Oxygen <=> 3-Demethylubiquinol + Acceptor + H2O (R12067, EC 1.14.99.60). Catalysed by 3-demethoxyubiquinol 3-hydroxylase: F544_1650.
9) 3-Demethylubiquinol <=> Ubiquinol. S-Adenosyl-L-methionine + 3-Demethylubiquinol <=> S-Adenosyl-L-homocysteine + Ubiquinol (R12657, EC 2.1.1.64). Catalysed by 2-polyprenyl-6-hydroxyphenyl methylase / 3-demethylubiquinone-9 3-methyltransferase: F544_10680.

[Shikimate pathway, phosphoenolpyruvate + erythrose-4P => chorismate (module M00022, complete in this genome)]
1) Phosphoenolpyruvate + D-Erythrose 4-phosphate <=> 2-Dehydro-3-deoxy-D-arabino-heptonate 7-phosphate. Phosphoenolpyruvate + D-Erythrose 4-phosphate + H2O <=> 2-Dehydro-3-deoxy-D-arabino-heptonate 7-phosphate + Orthophosphate (R01826, EC 2.5.1.54). Catalysed by 3-deoxy-7-phosphoheptulonate synthase: F544_11340, F544_14720.
2) 2-Dehydro-3-deoxy-D-arabino-heptonate 7-phosphate <=> 3-Dehydroquinate. 2-Dehydro-3-deoxy-D-arabino-heptonate 7-phosphate <=> 3-Dehydroquinate + Orthophosphate (R03083, EC 4.2.3.4). Catalysed by 3-dehydroquinate synthase: F544_17830.
3) 3-Dehydroquinate <=> 3-Dehydroshikimate. 3-Dehydroquinate <=> 3-Dehydroshikimate + H2O (R03084, EC 4.2.1.10). Catalysed by 3-dehydroquinate dehydratase II: F544_4790.
4) 3-Dehydroshikimate <=> Shikimate. Shikimate + NADP+ <=> 3-Dehydroshikimate + NADPH + H+ (R02413, EC 1.1.1.25). Catalysed by shikimate dehydrogenase: F544_17700.
5) Shikimate <=> Shikimate 3-phosphate. ATP + Shikimate <=> ADP + Shikimate 3-phosphate (R02412, EC 2.7.1.71). Catalysed by shikimate kinase: F544_17840.
6) Shikimate 3-phosphate <=> 5-O-(1-Carboxyvinyl)-3-phosphoshikimate. Phosphoenolpyruvate + Shikimate 3-phosphate <=> Orthophosphate + 5-O-(1-Carboxyvinyl)-3-phosphoshikimate (R03460, EC 2.5.1.19). Catalysed by 3-phosphoshikimate 1-carboxyvinyltransferase: F544_11530.
7) 5-O-(1-Carboxyvinyl)-3-phosphoshikimate <=> Chorismate. 5-O-(1-Carboxyvinyl)-3-phosphoshikimate <=> Chorismate + Orthophosphate (R01714, EC 4.2.3.5). Catalysed by chorismate synthase: F544_11840.

[Tryptophan biosynthesis, chorismate => tryptophan (module M00023, complete in this genome)]
1) Chorismate <=> Anthranilate. Chorismate + Ammonia <=> Anthranilate + Pyruvate + H2O (R00985, EC 4.1.3.27). Catalysed by anthranilate synthase component I: F544_15360; anthranilate synthase component II: F544_15350. Alternatively: Chorismate + L-Glutamine <=> Anthranilate + Pyruvate + L-Glutamate (R00986, EC 4.1.3.27). Catalysed by anthranilate synthase component I: F544_15360; anthranilate synthase component II: F544_15350.
2) Anthranilate <=> N-(5-Phospho-D-ribosyl)anthranilate. N-(5-Phospho-D-ribosyl)anthranilate + Diphosphate <=> Anthranilate + 5-Phospho-alpha-D-ribose 1-diphosphate (R01073, EC 2.4.2.18). Catalysed by anthranilate phosphoribosyltransferase: F544_15330.
3) N-(5-Phospho-D-ribosyl)anthranilate <=> 1-(2-Carboxyphenylamino)-1-deoxy-D-ribulose 5-phosphate (R03509, EC 5.3.1.24). Catalysed by indole-3-glycerol phosphate synthase / phosphoribosylanthranilate isomerase: F544_9060.
4) 1-(2-Carboxyphenylamino)-1-deoxy-D-ribulose 5-phosphate <=> Indoleglycerol phosphate. 1-(2-Carboxyphenylamino)-1-deoxy-D-ribulose 5-phosphate <=> Indoleglycerol phosphate + CO2 + H2O (R03508, EC 4.1.1.48). Catalysed by indole-3-glycerol phosphate synthase / phosphoribosylanthranilate isomerase: F544_9060.
5) Indoleglycerol phosphate <=> L-Tryptophan. L-Serine + Indoleglycerol phosphate <=> L-Tryptophan + D-Glyceraldehyde 3-phosphate + H2O (R02722, EC 4.2.1.20). Catalysed by tryptophan synthase alpha chain: F544_9390; tryptophan synthase beta chain: F544_9380.

[Threonine biosynthesis, aspartate => homoserine => threonine (module M00018, complete in this genome)]
1) L-Aspartate <=> 4-Phospho-L-aspartate. ATP + L-Aspartate <=> ADP + 4-Phospho-L-aspartate (R00480, EC 2.7.2.4). Catalysed by aspartate kinase: F544_11360; bifunctional aspartokinase / homoserine dehydrogenase 1: F544_15550.
2) 4-Phospho-L-aspartate <=> L-Aspartate 4-semialdehyde. L-Aspartate 4-semialdehyde + Orthophosphate + NADP+ <=> 4-Phospho-L-aspartate + NADPH + H+ (R02291, EC 1.2.1.11). Catalysed by aspartate-semialdehyde dehydrogenase: F544_19290.
3) L-Aspartate 4-semialdehyde <=> L-Homoserine. L-Homoserine + NAD+ <=> L-Aspartate 4-semialdehyde + NADH + H+ (R01773, EC 1.1.1.3). Catalysed by bifunctional aspartokinase / homoserine dehydrogenase 1: F544_15550. Alternatively: L-Homoserine + NADP+ <=> L-Aspartate 4-semialdehyde + NADPH + H+ (R01775, EC 1.1.1.3). Catalysed by bifunctional aspartokinase / homoserine dehydrogenase 1: F544_15550.
4) L-Homoserine <=> O-Phospho-L-homoserine. ATP + L-Homoserine <=> ADP + O-Phospho-L-homoserine (R01771, EC 2.7.1.39). Catalysed by homoserine kinase: F544_15560.
5) O-Phospho-L-homoserine <=> L-Threonine. O-Phospho-L-homoserine + H2O <=> L-Threonine + Orthophosphate (R01466, EC 4.2.3.1). Catalysed by threonine synthase: F544_18430.

[Leucine biosynthesis, 2-oxoisovalerate => 2-oxoisocaproate (module M00432, complete in this genome)]
1) 3-Methyl-2-oxobutanoic acid + Acetyl-CoA <=> alpha-Isopropylmalate. alpha-Isopropylmalate + CoA <=> Acetyl-CoA + 3-Methyl-2-oxobutanoic acid + H2O (R01213, EC 2.3.3.13). Catalysed by 2-isopropylmalate synthase: F544_16540.
2) alpha-Isopropylmalate <=> (2R,3S)-3-Isopropylmalate. alpha-Isopropylmalate <=> 2-Isopropylmaleate + H2O (R03968, EC 4.2.1.33). Catalysed by 3-isopropylmalate/(R)-2-methylmalate dehydratase large subunit: F544_9310; 3-isopropylmalate/(R)-2-methylmalate dehydratase small subunit: F544_9300. Then: (2R,3S)-3-Isopropylmalate <=> 2-Isopropylmaleate + H2O (R04001, EC 4.2.1.33). Catalysed by 3-isopropylmalate/(R)-2-methylmalate dehydratase large subunit: F544_9310; 3-isopropylmalate/(R)-2-methylmalate dehydratase small subunit: F544_9300.
3) (2R,3S)-3-Isopropylmalate => 4-Methyl-2-oxopentanoate. (2R,3S)-3-Isopropylmalate + NAD+ <=> (2S)-2-Isopropyl-3-oxosuccinate + NADH + H+ (R04426, EC 1.1.1.85). Catalysed by 3-isopropylmalate dehydrogenase: F544_10660. Then: 4-Methyl-2-oxopentanoate + CO2 <=> (2S)-2-Isopropyl-3-oxosuccinate (R01652). Non-enzymatic.

[dTDP-L-Rha biosynthesis, Glc-1P => dTDP-L-Rha (module M00793, complete in this genome)]
1) D-Glucose 1-phosphate <=> dTDP-glucose. dTTP + D-Glucose 1-phosphate <=> Diphosphate + dTDP-glucose (R02328, EC 2.7.7.24). Catalysed by glucose-1-phosphate thymidylyltransferase: F544_19150.
2) dTDP-glucose <=> dTDP-4-oxo-6-deoxy-D-glucose. dTDP-glucose <=> dTDP-4-oxo-6-deoxy-D-glucose + H2O (R06513, EC 4.2.1.46). Catalysed by dTDP-glucose 4,6-dehydratase: F544_19160.
3) dTDP-4-oxo-6-deoxy-D-glucose <=> dTDP-4-dehydro-beta-L-rhamnose (R06514, EC 5.1.3.13). Catalysed by dTDP-4-dehydrorhamnose 3,5-epimerase: F544_19130.
4) dTDP-4-dehydro-beta-L-rhamnose <=> dTDP-L-rhamnose. dTDP-L-rhamnose + NADP+ <=> dTDP-4-dehydro-beta-L-rhamnose + NADPH + H+ (R02777, EC 1.1.1.133). Catalysed by dTDP-4-dehydrorhamnose reductase: F544_19140.

[Cysteine biosynthesis, serine => cysteine (module M00021, complete in this genome)]
1) L-Serine <=> O-Acetyl-L-serine. L-Serine + Acetyl-CoA <=> O-Acetyl-L-serine + CoA (R00586, EC 2.3.1.30). Catalysed by serine O-acetyltransferase: F544_5420.
2) O-Acetyl-L-serine + Hydrogen sulfide <=> L-Cysteine. O-Acetyl-L-serine + Hydrogen sulfide <=> L-Cysteine + Acetate (R00897, EC 2.5.1.47). Catalysed by cysteine synthase: F544_4530.

[Riboflavin biosynthesis, plants and bacteria, GTP => riboflavin/FMN/FAD (module M00125, partly present)]
1) GTP <=> 2,5-Diamino-6-(5-phospho-D-ribosylamino)pyrimidin-4(3H)-one. GTP + 4 H2O <=> Formate + 2,5-Diamino-6-(5-phospho-D-ribosylamino)pyrimidin-4(3H)-one + 2 Orthophosphate (R00425, EC 3.5.4.25). Catalysed by 3,4-dihydroxy 2-butanone 4-phosphate synthase / GTP cyclohydrolase II: F544_18220.
2) 2,5-Diamino-6-(5-phospho-D-ribosylamino)pyrimidin-4(3H)-one <=> 5-Amino-6-(5'-phosphoribosylamino)uracil. 2,5-Diamino-6-(5-phospho-D-ribosylamino)pyrimidin-4(3H)-one + H2O <=> 5-Amino-6-(5'-phosphoribosylamino)uracil + Ammonia (R03459, EC 3.5.4.26). Catalysed by diaminohydroxyphosphoribosylaminopyrimidine deaminase / 5-amino-6-(5-phosphoribosylamino)uracil reductase: F544_18200.
3) 5-Amino-6-(5'-phosphoribosylamino)uracil <=> 5-Amino-6-(5'-phospho-D-ribitylamino)uracil. 5-Amino-6-(5'-phospho-D-ribitylamino)uracil + NADP+ <=> 5-Amino-6-(5'-phosphoribosylamino)uracil + NADPH + H+ (R03458, EC 1.1.1.193). Catalysed by diaminohydroxyphosphoribosylaminopyrimidine deaminase / 5-amino-6-(5-phosphoribosylamino)uracil reductase: F544_18200.
4) 5-Amino-6-(5'-phospho-D-ribitylamino)uracil <=> 5-Amino-6-(1-D-ribitylamino)uracil. Reaction R07280. No gene is listed for this step.
5) New starting compound: D-Ribulose 5-phosphate <=> L-3,4-Dihydroxybutan-2-one 4-phosphate. D-Ribulose 5-phosphate <=> L-3,4-Dihydroxybutan-2-one 4-phosphate + Formate (R07281, EC 4.1.99.12). Catalysed by 3,4-dihydroxy 2-butanone 4-phosphate synthase / GTP cyclohydrolase II: F544_18220.
6) 5-Amino-6-(1-D-ribitylamino)uracil + L-3,4-Dihydroxybutan-2-one 4-phosphate <=> 6,7-Dimethyl-8-(D-ribityl)lumazine. 5-Amino-6-(1-D-ribitylamino)uracil + L-3,4-Dihydroxybutan-2-one 4-phosphate <=> 6,7-Dimethyl-8-(D-ribityl)lumazine + 2 H2O + Orthophosphate (R04457, EC 2.5.1.78). Catalysed by 6,7-dimethyl-8-ribityllumazine synthase: F544_18240.
7) 6,7-Dimethyl-8-(D-ribityl)lumazine <=> Riboflavin. 2 6,7-Dimethyl-8-(D-ribityl)lumazine <=> Riboflavin + 5-Amino-6-(1-D-ribitylamino)uracil (R00066, EC 2.5.1.9). Catalysed by riboflavin synthase: F544_18210.
8) Riboflavin <=> FMN. ATP + Riboflavin <=> ADP + FMN (R00549, EC 2.7.1.26). Catalysed by riboflavin kinase / FMN adenylyltransferase: F544_6050.
9) FMN <=> FAD. ATP + FMN <=> Diphosphate + FAD (R00161, EC 2.7.7.2). Catalysed by riboflavin kinase / FMN adenylyltransferase: F544_6050.

[C5 isoprenoid biosynthesis, non-mevalonate pathway (module M00096, partly present)]
1) D-Glyceraldehyde 3-phosphate + Pyruvate <=> 1-Deoxy-D-xylulose 5-phosphate. Pyruvate + D-Glyceraldehyde 3-phosphate <=> 1-Deoxy-D-xylulose 5-phosphate + CO2 (R05636, EC 2.2.1.7). Catalysed by 1-deoxy-D-xylulose-5-phosphate synthase: F544_7490.
2) 1-Deoxy-D-xylulose 5-phosphate <=> 2-C-Methyl-D-erythritol 4-phosphate. 2-C-Methyl-D-erythritol 4-phosphate + NADP+ <=> 1-Deoxy-D-xylulose 5-phosphate + NADPH + H+ (R05688, EC 1.1.1.267). Catalysed by 1-deoxy-D-xylulose-5-phosphate reductoisomerase: F544_14350.
3) 2-C-Methyl-D-erythritol 4-phosphate <=> 4-(Cytidine 5'-diphospho)-2-C-methyl-D-erythritol. 2-C-Methyl-D-erythritol 4-phosphate + CTP <=> 4-(Cytidine 5'-diphospho)-2-C-methyl-D-erythritol + Diphosphate (R05633, EC 2.7.7.60). Catalysed by 2-C-methyl-D-erythritol 4-phosphate cytidylyltransferase: F544_11800.
4) 4-(Cytidine 5'-diphospho)-2-C-methyl-D-erythritol <=> 2-Phospho-4-(cytidine 5'-diphospho)-2-C-methyl-D-erythritol. 4-(Cytidine 5'-diphospho)-2-C-methyl-D-erythritol + ATP <=> 2-Phospho-4-(cytidine 5'-diphospho)-2-C-methyl-D-erythritol + ADP (R05634, EC 2.7.1.148). Catalysed by 4-diphosphocytidyl-2-C-methyl-D-erythritol kinase: F544_10340.
5) 2-Phospho-4-(cytidine 5'-diphospho)-2-C-methyl-D-erythritol <=> 2-C-Methyl-D-erythritol 2,4-cyclodiphosphate. 2-Phospho-4-(cytidine 5'-diphospho)-2-C-methyl-D-erythritol <=> 2-C-Methyl-D-erythritol 2,4-cyclodiphosphate + CMP (R05637, EC 4.6.1.12). Catalysed by 2-C-methyl-D-erythritol 2,4-cyclodiphosphate synthase: F544_11810.
6) 2-C-Methyl-D-erythritol 2,4-cyclodiphosphate <=> 1-Hydroxy-2-methyl-2-butenyl 4-diphosphate. 2-C-Methyl-D-erythritol 2,4-cyclodiphosphate + 2 Reduced ferredoxin <=> 1-Hydroxy-2-methyl-2-butenyl 4-diphosphate + H2O + 2 Oxidized ferredoxin (R08689, EC 1.17.7.1). Catalysed by (E)-4-hydroxy-3-methylbut-2-enyl-diphosphate synthase: F544_7870. Alternatively: 1-Hydroxy-2-methyl-2-butenyl 4-diphosphate + H2O + Oxidized flavodoxin <=> 2-C-Methyl-D-erythritol 2,4-cyclodiphosphate + Reduced flavodoxin (R10859, EC 1.17.7.3). Catalysed by (E)-4-hydroxy-3-methylbut-2-enyl-diphosphate synthase: F544_7870.
7) 1-Hydroxy-2-methyl-2-butenyl 4-diphosphate <=> Isopentenyl diphosphate. 1-Hydroxy-2-methyl-2-butenyl 4-diphosphate + 2 Reduced ferredoxin + 2 H+ <=> Isopentenyl diphosphate + 2 Oxidized ferredoxin + H2O (R05884, EC 1.17.7.4). Catalysed by 4-hydroxy-3-methylbut-2-en-1-yl diphosphate reductase: F544_1470.
8) Isopentenyl diphosphate <=> Dimethylallyl diphosphate. Reaction R01123. No gene is listed for this step.

[Lysine biosynthesis, DAP aminotransferase pathway, aspartate => lysine (module M00527, partly present)]
1) L-Aspartate <=> 4-Phospho-L-aspartate. Reaction R00480 (F544_11360, F544_15550), as in step 1 of module M00018.
2) 4-Phospho-L-aspartate <=> L-Aspartate 4-semialdehyde. Reaction R02291 (F544_19290), as in step 2 of module M00018.
3) L-Aspartate 4-semialdehyde <=> (2S,4S)-4-Hydroxy-2,3,4,5-tetrahydrodipicolinate. L-Aspartate 4-semialdehyde + Pyruvate <=> (2S,4S)-4-Hydroxy-2,3,4,5-tetrahydrodipicolinate + H2O (R10147, EC 4.3.3.7). Catalysed by 4-hydroxy-tetrahydrodipicolinate synthase: F544_10570.
4) (2S,4S)-4-Hydroxy-2,3,4,5-tetrahydrodipicolinate <=> 2,3,4,5-Tetrahydrodipicolinate. 2,3,4,5-Tetrahydrodipicolinate + NAD+ + H2O <=> (2S,4S)-4-Hydroxy-2,3,4,5-tetrahydrodipicolinate + NADH + H+ (R04198, EC 1.17.1.8). Catalysed by 4-hydroxy-tetrahydrodipicolinate reductase: F544_12980. Alternatively: 2,3,4,5-Tetrahydrodipicolinate + NADP+ + H2O <=> (2S,4S)-4-Hydroxy-2,3,4,5-tetrahydrodipicolinate + NADPH + H+ (R04199, EC 1.17.1.8). Catalysed by 4-hydroxy-tetrahydrodipicolinate reductase: F544_12980.
5) 2,3,4,5-Tetrahydrodipicolinate <=> LL-2,6-Diaminoheptanedioate. Reaction R07613. No gene is listed for this step.
6) LL-2,6-Diaminoheptanedioate <=> meso-2,6-Diaminoheptanedioate (R02735, EC 5.1.1.7). Catalysed by diaminopimelate epimerase: F544_1160.
7) meso-2,6-Diaminoheptanedioate <=> L-Lysine. meso-2,6-Diaminoheptanedioate <=> L-Lysine + CO2 (R00451, EC 4.1.1.20). Catalysed by diaminopimelate decarboxylase: F544_22660.

[Ornithine-ammonia cycle (module M00978, partly present)]
1) Ammonia <=> L-Glutamine. ATP + L-Glutamate + Ammonia <=> ADP + Orthophosphate + L-Glutamine (R00253, EC 6.3.1.2). Catalysed by glutamine synthetase: F544_20560.
2) L-Glutamine <=> Carbamoyl phosphate. 2 ATP + L-Glutamine + HCO3- + H2O <=> 2 ADP + Orthophosphate + L-Glutamate + Carbamoyl phosphate (R00575, EC 6.3.5.5). Catalysed by carbamoyl-phosphate synthase large subunit: F544_19380; carbamoyl-phosphate synthase small subunit: F544_19370.
3) Carbamoyl phosphate <=> L-Citrulline. Carbamoyl phosphate + L-Ornithine <=> Orthophosphate + L-Citrulline (R01398, EC 2.1.3.3). Catalysed by ornithine carbamoyltransferase: F544_12800.
4) L-Citrulline <=> N-(L-Arginino)succinate. ATP + L-Citrulline + L-Aspartate <=> AMP + Diphosphate + N-(L-Arginino)succinate (R01954, EC 6.3.4.5). Catalysed by argininosuccinate synthase: F544_15030.
5) N-(L-Arginino)succinate <=> L-Arginine. N-(L-Arginino)succinate <=> Fumarate + L-Arginine (R01086, EC 4.3.2.1). Catalysed by argininosuccinate lyase: F544_6170.
6) L-Arginine <=> CO2 + Ammonia. Reaction R13308. No gene is listed for this step.

[Glyoxylate cycle (module M00012, partly present)]
1) Acetyl-CoA + Oxaloacetate <=> Citrate. Citrate + CoA <=> Acetyl-CoA + H2O + Oxaloacetate (R00351, EC 2.3.3.1). Catalysed by citrate synthase: F544_13170.
2) Citrate <=> cis-Aconitate. Citrate <=> cis-Aconitate + H2O (R01325, EC 4.2.1.3). Catalysed by aconitate hydratase 2 / 2-methylisocitrate dehydratase: F544_13180.
3) cis-Aconitate <=> Isocitrate. Isocitrate <=> cis-Aconitate + H2O (R01900, EC 4.2.1.3). Catalysed by aconitate hydratase 2 / 2-methylisocitrate dehydratase: F544_13180.
4) Isocitrate <=> Glyoxylate. Reaction R00479. No gene is listed for this step.
5) Acetyl-CoA + Glyoxylate => (S)-Malate. Reaction R00472 or R00473 then R10612. No gene is listed for this step.
6) (S)-Malate <=> Oxaloacetate. (S)-Malate + NAD+ <=> Oxaloacetate + NADH + H+ (R00342, EC 1.1.1.37). Catalysed by malate dehydrogenase: F544_7050.

[Phenylalanine biosynthesis, chorismate => phenylpyruvate => phenylalanine (module M00024, partly present)]
1) Chorismate <=> Prephenate (R01715, EC 5.4.99.5). Catalysed by chorismate mutase / prephenate dehydratase: F544_6430; chorismate mutase / prephenate dehydrogenase: F544_14710.
2) Prephenate <=> Phenylpyruvate. Prephenate <=> Phenylpyruvate + H2O + CO2 (R01373, EC 4.2.1.51). Catalysed by chorismate mutase / prephenate dehydratase: F544_6430.
3) Phenylpyruvate <=> L-Phenylalanine. L-Phenylalanine + 2-Oxoglutarate <=> Phenylpyruvate + L-Glutamate (R00694, EC 2.6.1.1, 2.6.1.9). Catalysed by aspartate aminotransferase: F544_12850; histidinol-phosphate aminotransferase: F544_11520, F544_5260.

[Trehalose biosynthesis, D-glucose-1P => trehalose (module M00565, partly present)]
1) D-Glucose 1-phosphate <=> ADP-glucose. ATP + D-Glucose 1-phosphate <=> Diphosphate + ADP-glucose (R00948, EC 2.7.7.27). Catalysed by glucose-1-phosphate adenylyltransferase: F544_12690.
2) ADP-glucose <=> Amylose. ADP-glucose + Amylose <=> ADP + Amylose (R02421, EC 2.4.1.21). Catalysed by starch synthase: F544_12700.
3) Amylose <=> Starch (R02110, EC 2.4.1.18). Catalysed by 1,4-alpha-glucan branching enzyme: F544_12670.
4) Starch <=> Maltodextrin. Reaction R11261. No gene is listed for this step.
5) Maltodextrin <=> 1-alpha-D-[(1->4)-alpha-D-Glucosyl](n-1)-alpha-D-glucopyranoside. Reaction R01824. No gene is listed for this step.
6) 1-alpha-D-[(1->4)-alpha-D-Glucosyl](n-1)-alpha-D-glucopyranoside <=> alpha,alpha-Trehalose. Reaction R11256. No gene is listed for this step.

[C10-C20 isoprenoid biosynthesis, bacteria (module M00364, partly present)]
1) Dimethylallyl diphosphate + Isopentenyl diphosphate <=> Geranyl diphosphate. Dimethylallyl diphosphate + Isopentenyl diphosphate <=> Diphosphate + Geranyl diphosphate (R01658, EC 2.5.1.1). Catalysed by farnesyl diphosphate synthase: F544_13770.
2) Geranyl diphosphate + Isopentenyl diphosphate <=> trans,trans-Farnesyl diphosphate. Geranyl diphosphate + Isopentenyl diphosphate <=> Diphosphate + trans,trans-Farnesyl diphosphate (R02003, EC 2.5.1.10). Catalysed by farnesyl diphosphate synthase: F544_13770.
3) trans,trans-Farnesyl diphosphate + Isopentenyl diphosphate <=> Geranylgeranyl diphosphate. Reaction R02061. No gene is listed for this step.

[Further reactions]
- 3-Oxo-OPC8-CoA <=> OPC6-CoA. OPC6-CoA + Acetyl-CoA <=> CoA + 3-Oxo-OPC8-CoA (R07891, EC 2.3.1.16). Catalysed by acetyl-CoA acyltransferase: F544_9930.
- 3-Oxo-OPC6-CoA <=> OPC4-CoA. OPC4-CoA + Acetyl-CoA <=> CoA + 3-Oxo-OPC6-CoA (R07895, EC 2.3.1.16). Catalysed by acetyl-CoA acyltransferase: F544_9930.
- 3-Oxo-OPC4-CoA <=> (+)-7-Isojasmonic acid CoA. (+)-7-Isojasmonic acid CoA + Acetyl-CoA <=> CoA + 3-Oxo-OPC4-CoA (R07899, EC 2.3.1.16). Catalysed by acetyl-CoA acyltransferase: F544_9930.
- Acetyl-CoA <=> Acetoacetyl-CoA. 2 Acetyl-CoA <=> CoA + Acetoacetyl-CoA (R00238, EC 2.3.1.16, 2.3.1.9). Catalysed by acetyl-CoA C-acetyltransferase: F544_8950; acetyl-CoA acyltransferase: F544_9930.
- trans-Anhydromevalonate 5-phosphate <=> Isopentenyl phosphate. trans-Anhydromevalonate 5-phosphate <=> Isopentenyl phosphate + CO2 (R12895, EC 4.1.1.126). Catalysed by flavin prenyltransferase: F544_13800.
- 2-Phosphoglycolate <=> Glycolate. 2-Phosphoglycolate + H2O <=> Glycolate + Orthophosphate (R01334, EC 3.1.3.18). Catalysed by phosphoglycolate phosphatase: F544_19730.
- Glycine <=> L-Serine. 5,10-Methylenetetrahydrofolate + Glycine + H2O <=> Tetrahydrofolate + L-Serine (R00945, EC 2.1.2.1). Catalysed by glycine hydroxymethyltransferase: F544_12790.
- Hydroxypyruvate <=> D-Glycerate. D-Glycerate + NAD+ <=> Hydroxypyruvate + NADH + H+ (R01388, EC 1.1.1.29). Catalysed by glycerate dehydrogenase: F544_16710.
- Glycine <=> Ammonia. Glycine + Tetrahydrofolate + NAD+ <=> 5,10-Methylenetetrahydrofolate + Ammonia + CO2 + NADH + H+ (R01221, EC 1.4.1.27). Catalysed by dihydrolipoyl dehydrogenase: F544_11730.
- D-Fructose 6-phosphate <=> D-Mannose 6-phosphate. D-Mannose 6-phosphate <=> D-Fructose 6-phosphate (R00772, EC 5.3.1.8). Catalysed by mannose-6-phosphate isomerase: F544_19510.
- D-Mannose 6-phosphate <=> D-Mannose 1-phosphate (R01818, EC 5.4.2.8). Catalysed by phosphomannomutase: F544_19790.
- Uroporphyrinogen III <=> Precorrin 2. 2 S-Adenosyl-L-methionine + Uroporphyrinogen III <=> 2 S-Adenosyl-L-homocysteine + Precorrin 2 (R03194, EC 2.1.1.107). Catalysed by uroporphyrin-III C-methyltransferase: F544_8700.
- Anthraniloyl-CoA <=> 2-Methylquinolin-4-ol. Anthraniloyl-CoA + 2 Malonyl-CoA <=> 2-Methylquinolin-4-ol + 3 CO2 + 3 CoA (R12049, EC 2.3.1.-). Catalysed by acyl carrier protein: F544_22440, F544_22450, F544_3450.
